HOT1A3_5OrMore_nogap_model_SEED_model (wosnat/HOT1A3-model): genome-scale metabolic model of an organism or community that the file does not name
File HOT1A3_5OrMore_nogap.model.sbml in the GitHub repository wosnat/HOT1A3-model.

The model has 544 reactions, 642 metabolites and 347 genes. Metabolites by compartment: cytosol_0 556, extracellular_0 86.
The model file names no subsystems; reactions are grouped by the subsystem or pathway that their identifiers have in BiGG, VMH, KEGG or MetaCyc, so a group may be only a fragment of its pathway.

Subsystems (reactions, genes):
- Purine metabolism: 47, 31
- Exchange and demand reactions: 45, 0
- Transport: 43, 0
- Pyrimidine metabolism: 39, 22
- Reactions with no subsystem: 22, 23
- Glycolysis / Gluconeogenesis: 16, 16
- Glycine, serine and threonine metabolism: 16, 17
- Arginine and proline metabolism: 15, 15
- Folate biosynthesis: 13, 11
- Alanine, aspartate and glutamate metabolism: 13, 16
- Fatty acid biosynthesis: 13, 6
- Phenylalanine, tyrosine and tryptophan biosynthesis: 12, 12
- Valine, leucine and isoleucine biosynthesis: 12, 8
- Pentose phosphate pathway: 11, 11
- Porphyrin and chlorophyll metabolism: 11, 10
- Histidine metabolism: 11, 11
- Lipopolysaccharide biosynthesis: 11, 11
- Nicotinate and nicotinamide metabolism: 10, 9
- Cysteine and methionine metabolism: 10, 10
- Citrate cycle (TCA cycle): 9, 9
- Vitamin B6 metabolism: 9, 7
- Pantothenate and CoA biosynthesis: 9, 9
- Amino sugar and nucleotide sugar metabolism: 8, 8
- Galactose metabolism: 8, 4
- Lysine biosynthesis: 7, 7
- Pyruvate metabolism: 6, 8
- Fatty acid elongation: 6, 4
- Streptomycin biosynthesis: 6, 6
- Peptidoglycan biosynthesis: 6, 4
- Propanoate metabolism: 5, 5
- Thiamine metabolism: 5, 4
- Terpenoid backbone biosynthesis: 5, 5
- Ubiquinone and other terpenoid-quinone biosynthesis: 5, 6
- Methane metabolism: 4, 3
- Glyoxylate and dicarboxylate metabolism: 4, 6
- Glutathione metabolism: 4, 6
- One carbon pool by folate: 4, 3
- Valine, leucine and isoleucine degradation: 4, 2
- Pentose and glucuronate interconversions: 4, 3
- Biotin metabolism: 4, 4
- Carbon fixation in photosynthetic organisms: 3, 3
- Nitrogen metabolism: 3, 2
- Sulfur metabolism: 3, 4
- Aminoacyl-tRNA biosynthesis: 3, 3
- Glycerophospholipid metabolism: 3, 3
- Phenylalanine metabolism: 3, 3
- D-Alanine metabolism: 3, 3
- Taurine and hypotaurine metabolism: 2, 2
- Fructose and mannose metabolism: 2, 3
- Tryptophan metabolism: 2, 1
- Inositol phosphate metabolism: 2, 1
- Starch and sucrose metabolism: 2, 2
- Riboflavin metabolism: 2, 2
- D-Glutamine and D-glutamate metabolism: 2, 2
- Glycerolipid metabolism: 1, 1
- superpathway of cytosolic glycolysis (plants), pyruvate dehydrogenase and TCA cycle: 1, 1
- ATP biosynthesis: 1, 0
- superpathway of (Kdo)2-lipid A biosynthesis: 1, 1
- Selenocompound metabolism: 1, 2
- Tyrosine metabolism: 1, 1
- Butirosin and neomycin biosynthesis: 1, 1
- superpathway of chorismate metabolism: 1, 2
- Lysine degradation: 1, 0
- heterolactic fermentation: 1, 1
- superpathway of seleno-compound metabolism: 1, 1
- Synthesis and degradation of ketone bodies: 1, 1
- Drug metabolism - other enzymes: 1, 1
- beta-Alanine metabolism: 1, 1
- L-lysine degradation VII: 1, 0
- pyruvate fermentation to acetate and lactate I: 1, 1
- iron reduction and absorption: 1, 0

Biomass reaction GramNegativeBiomass auto biomass: 0.00280616 FAD + 0.0311453 phosphatidylethanolamine dioctadecanoyl + 0.200831 L-Asparagine + 0.0792636 L-Histidine + 0.00280616 Mn2+ + 0.00280616 2-Demethylmenaquinone 8 + 0.00280616 K+ + 0.219088 L-Glutamine + 0.00280616 Heme + 0.120677 L-Tyrosine + 0.154519 L-Phenylalanine + 0.352233 L-Valine + 0.00280616 Zn2+ + 0.00280616 Ubiquinone-8 + 0.00280616 ACP + 0.211073 L-Threonine + 0.00280616 BIOT + 0.0472019 L-Tryptophan + 0.0250106 core oligosaccharide lipid A + 0.0177198 TTP + 0.00280616 Menaquinone 8 + 0.00280616 GSH + 0.375389 L-Leucine + 0.00280616 Spermidine + 0.00280616 Sulfate + 0.184355 L-Proline + 0.0143233 dCTP + 0.00280616 Mg + 0.00280616 Calomide + 0.200831 L-Aspartate + 0.00280616 FMN + 0.00280616 Ca2+ + 0.219088 L-Glutamate + 0.0311453 Stearoylcardiolipin (B. subtilis) + 0.427934 L-Alanine + 0.0250106 Bactoprenyl diphosphate + 0.00280616 NADP + 0.179456 L-Serine + 0.00280616 S-Adenosyl-L-methionine + 0.00280616 fe3 + 0.00280616 Co2+ + 0.0250106 Peptidoglycan polymer (n subunits) + 0.0841036 CTP + 0.00280616 Tetrahydrofolate + 0.0177198 dATP + Protein biosynthesis + 0.00280616 10-Formyltetrahydrofolate + 0.00280616 Cu2+ + 0.00280616 Cl- + 0.00280616 NAD + 0.0908319 UTP + 0.285438 L-Lysine + 0.0311453 Phosphatidylglycerol dioctadecanoyl + 0.00280616 Siroheme + 0.00280616 Putrescine + 0.00280616 Pyridoxal phosphate + 0.00280616 CoA + 0.00280616 5-Methyltetrahydrofolate + 35.5403 H2O + RNA transcription + 0.00280616 UDP-N-acetylglucosamine + 0.241799 L-Isoleucine + 0.0143233 dGTP + 0.135407 GTP + 40.1102 ATP + 0.246697 L-Arginine + 0.00280616 TPP + 0.00280616 Riboflavin + 0.0761465 L-Cysteine + 0.50987 Glycine + 0.127801 L-Methionine + 0.00280616 Fe2+ + DNA replication => Biomass + 40 H+ + 0.00280616 Dimethylbenzimidazole + 39.9972 Phosphate + 0.00280616 apo-ACP + 0.00280616 Cobinamide + 0.0250106 Peptidoglycan polymer (n-1 subunits) + 0.484604 PPi + 40 ADP